Amino sugar and nucleotide sugar metabolism in Homo sapiens
Subsystem of blankName (saracardoso/Metabolic_Models), a genome-scale metabolic model of Homo sapiens. It holds 32 reactions and 31 genes.

1. MAR03986
   2 chitin-component + H2O → chitobiose  (extracellular)
   Genes: CHIT1 or CHIA
   Evidence: PMID 17267599 Closed in the default model.

2. MAR03988, EC 3.2.1.52
   chitobiose + H2O → 2 N-acetylglucosamine  (lysosome)
   Genes: HEXB or HEXD or HEXA
   Evidence: PMID 10481922, 2423070, 6219664, 758959

3. MAR04124, EC 4.1.1.35
   H+ + UDP-glucuronate → CO2 + UDP-xylose  (endoplasmic reticulum)
   Genes: UXS1
   Evidence: PMID 11877387

4. MAR04494, EC 2.7.1.1
   ATP + glucosamine → ADP + glucosamine-6-phosphate + H+  (cytosol)
   Genes: GCK or HKDC1 or HK1 or HK2 or HK3
   Evidence: PMID 16906315, 7061426, 7150652, 8717435 Closed in the default model.

5. MAR04299, EC 3.5.99.6
   glucosamine-6-phosphate + H2O → fructose-6-phosphate + H+ + NH3  (cytosol)
   Genes: GNPDA1 or GNPDA2
   Evidence: PMID 10481053, 12965206, 14484386, 7577655

6. MAR04300, EC 2.6.1.16
   fructose-6-phosphate + glutamine → glucosamine-6-phosphate + glutamate  (cytosol)
   Genes: GFPT2 or GFPT1
   Evidence: PMID 10806197, 1247594

7. MAR04628, EC 2.3.1.4
   acetyl-CoA + glucosamine-6-phosphate → CoA + H+ + N-acetylglucosamine-6-phosphate  (cytosol)
   Genes: GNPNAT1
   Evidence: PMID 10777580, 13428743, 2390284

8. MAR04629, EC 3.5.1.25
   H2O + N-acetylglucosamine-6-phosphate → acetate + glucosamine-6-phosphate  (cytosol)
   Genes: AMDHD2 or CEMP1

9. MAR04631, EC 5.4.2.3
   N-acetylglucosamine-6-phosphate → N-acetylglucosamine-1-phosphate  (cytosol)
   Genes: PGM3
   Evidence: PMID 11004509, 1149741

10. MAR04158, EC 2.7.7.23
   H+ + N-acetylglucosamine-1-phosphate + UTP → PPi + UDP-N-acetylglucosamine  (cytosol)
   Genes: UAP1 or UAP1L1
   Evidence: PMID 6303311

11. MAR04159, EC 5.1.3.7
   UDP-N-acetyl-D-galactosamine ⇌ UDP-N-acetylglucosamine  (cytosol)
   Genes: GALE
   Evidence: PMID 11841944, 2820646, 656081

12. MAR04526, EC 5.1.3.14
   H2O + UDP-N-acetylglucosamine → H+ + N-acetyl-D-mannosamine + UDP  (cytosol)
   Genes: GNE
   Evidence: PMID 10431835, 15748884, 3740419, 4337336, 5063602, 5417402, 9305887, 9305888

13. MAR04527, EC 5.1.3.8
   N-acetyl-D-mannosamine ⇌ N-acetylglucosamine  (cytosol)
   Genes: RENBP
   Evidence: PMID 10502668, 11098137, 3977862, 3995085, 6303311, 9990133

14. MAR04524, EC 2.7.1.59
   ATP + N-acetylglucosamine → ADP + H+ + N-acetylglucosamine-6-phosphate  (cytosol)
   Genes: NAGK
   Evidence: PMID 10824116, 9523722

15. MAR04528, EC 2.7.1.60
   ATP + N-acetyl-D-mannosamine → ADP + H+ + N-acetylmannosamine-6-phosphate  (cytosol)
   Genes: GNE
   Evidence: PMID 10431835, 6303311

16. MAR04529, EC 2.5.1.56, 2.5.1.57
   H2O + N-acetylmannosamine-6-phosphate + PEP → N-acetylneuraminate-9-phosphate + Pi  (cytosol)
   Genes: NANS
   Evidence: PMID 10749855, 11886839, 3977862, 6093772

17. MAR04530, EC 3.1.3.29
   H2O + N-acetylneuraminate-9-phosphate → N-acetylneuraminate + Pi  (cytosol)
   Genes: NANP
   Evidence: PMID 16237198, 6093772, 6651781

18. MAR04531, EC 1.14.18.2
   H+ + N-acetylneuraminate + NADH + O2 → H2O + NAD+ + neungc  (cytosol)
   Evidence: PMID 11522391, 12192086

19. MAR04532, EC 2.7.7.43
   CMP-neuNGc + PPi ⇌ CTP + neungc  (cytosol)
   Genes: CMAS
   Evidence: PMID 1577759, 422125, 4288894, 4803836, 9689047

20. MAR08377, EC 2.7.7.43
   CTP + N-acetylneuraminate → CMP-N-acetylneuraminate + PPi  (cytosol)
   Genes: CMAS

21. MAR08373
   N-acetyl-D-mannosamine + pyruvate ⇌ N-acetylneuraminate  (cytosol)
   Genes: NPL

22. MAR04525, EC 5.1.3.14
   H2O + UDP-N-acetylglucosamine → H+ + N-acetyl-D-mannosamine + UDP  (endoplasmic reticulum)
   Genes: GNE
   Evidence: PMID 10431835, 15748884, 3740419, 4337336, 5063602, 5417402, 9305887, 9305888

23. MAR04533, EC 1.14.18.2
   CMP-neuNGc + H2O + NAD+ → CMP-N-acetylneuraminate + H+ + NADH + O2  (cytosol)
   Evidence: PMID 11211935, 2249689, 8112313 Closed in the default model.

24. MAR04534, EC 1.14.18.2
   CMP-neuNGc + H2O + NADP+ → CMP-N-acetylneuraminate + H+ + NADPH + O2  (cytosol)
   Evidence: PMID 10052592, 1964451, 2249689

25. MAR04536, EC 2.7.7.43
   CMP-N-acetylneuraminate + PPi ⇌ CTP + N-acetylneuraminate  (nucleus)
   Genes: CMAS
   Evidence: PMID 6084482, 9689047

26. MAR08366
   ATP + N-acetylgalactosamine → ADP + H+ + N-acetylgalactosamine-1-phosphate  (cytosol) Closed in the default model.

27. MAR08368
   H+ + N-acetylgalactosamine-1-phosphate + UTP → PPi + UDP-N-acetyl-D-galactosamine  (cytosol) Closed in the default model.

28. MAR08367
   ITP + N-acetylgalactosamine → H+ + IDP + N-acetylgalactosamine-1-phosphate  (cytosol) Closed in the default model.

29. MAR08371
   H2O + mannose-6-phosphate + PEP → 3-deoxy-D-glycero-D-galacto-2-nonulosonic acid-9-phosphate + Pi  (cytosol)
   Genes: NANS

30. MAR08372
   3-deoxy-D-glycero-D-galacto-2-nonulosonic acid-9-phosphate + H2O → 3-deoxy-D-glycero-D-galacto-2-nonulosonic acid + Pi  (cytosol)

31. MAR08375, EC 3.2.1.14
   chitin-component + H2O → N-acetylglucosamine  (cytosol)
   Genes: MANSC1 or CHI3L1 or CHIT1 or CHIA Closed in the default model.

32. MAR08376, EC 3.2.1.14
   chitin-component + H2O → N-acetylglucosamine  (extracellular)
   Genes: CHIA Closed in the default model.

Genes: CHIT1, CHIA, HEXB, HEXD, HEXA, UXS1, UAP1, UAP1L1, GALE, GNPDA1, GNPDA2, GFPT2, GFPT1, GCK, HKDC1, HK1, HK2, HK3, NAGK, GNE, RENBP, NANS, NANP, CMAS, GNPNAT1, AMDHD2, CEMP1, PGM3, NPL, MANSC1, CHI3L1